bg11-EX_photon_e:478.046-control_9h_30Context_Model (extrevaro/e-merlin): genome-scale metabolic model of an organism or community that the file does not name
File bg11-EX_photon_e:478.046-control_9h_30Context_Model.xml in the GitHub repository extrevaro/e-merlin.

The model has 711 reactions, 795 metabolites and 664 genes. Metabolites by compartment: cytosol 680, periplasm 56, extracellular space 49, thylakoid lumen 10.
The model file names no subsystems; reactions are grouped by the subsystem or pathway that their identifiers have in BiGG, VMH, KEGG or MetaCyc, so a group may be only a fragment of its pathway.

Subsystems (reactions, genes):
- Cell Envelope Biosynthesis: 70, 33
- Cofactor and Prosthetic Group Biosynthesis: 69, 72
- Nucleotide Salvage Pathway: 38, 28
- Arginine and proline metabolism: 31, 25
- Fatty acid biosynthesis: 30, 9
- Glycerophospholipid metabolism: 25, 7
- Galactolipids metabolism: 23, 2
- Glycolysis / Gluconeogenesis: 23, 32
- Porphyrin and chlorophyll metabolism: 20, 19
- Exchange and demand reactions: 19, 0
- Purine and Pyrimidine Biosynthesis: 19, 19
- Tyrosine, Tryptophan, and Phenylalanine Metabolism: 19, 21
- Transport, Outer Membrane Porin: 18, 5
- tRNA charging: 16, 19
- Valine, leucine, and isoleucine metabolism: 16, 12
- Alternate Carbon Metabolism: 15, 18
- Carotenoid biosynthesis: 13, 7
- Inorganic Ion Transport and Metabolism: 13, 48
- Threonine and Lysine Metabolism: 12, 12
- Histidine metabolism: 11, 13
- Pentose phosphate pathway: 11, 12
- Sulfolipid Biosynthesis: 10, 2
- Folate Metabolism: 9, 9
- Oxidative Phosphorylation: 9, 24
- Transport, Inner Membrane: 9, 20
- Photosynthesis: 8, 82
- Ubiquinone and other pterpenoids biosynthesis: 7, 5
- Citric Acid Cycle: 6, 7
- Membrane Lipid Metabolism: 6, 9
- Cysteine Metabolism: 5, 6
- Methionine Metabolism: 5, 3
- Glutamate metabolism: 5, 9
- Glycine and Serine Metabolism: 5, 5
- Lipopolysaccharide Biosynthesis / Recycling: 5, 5
- Transport: 5, 24
- Alanine and Aspartate Metabolism: 4, 5
- Pyruvate metabolism: 4, 4
- Nitrogen metabolism: 4, 4
- Vitamins and Cofactor Biosynthesis: 4, 2
- Glyoxylate and dicarboxylate metabolism: 4, 7
- Riboflavin metabolism: 3, 3
- Amino Acid Metabolism: 3, 3
- Terpenoid backbone biosynthesis: 3, 2
- Glyoxylate Metabolism: 3, 6
- Fructose and mannose metabolism: 3, 5
- Methylglyoxal Metabolism: 3, 4
- Starch and sucrose metabolism: 3, 3
- Anaplerotic Reactions: 3, 3
- Peptidoglycan biosynthesis: 3, 4
- Tyrosine metabolism: 2, 2
- Heme Degradation: 2, 3
- cyanophycin metabolism: 2, 2
- Pyrimidine metabolism: 2, 3
- Glutathione metabolism: 2, 3
- Central Metabolism: 2, 3
- Nucleotides: 2, 2
- Cofactor biosynthesis: Vitamin B12: 2, 4
- Gluconeogenesis: 2, 2
- Polyprenyl Metabolism: 2, 1
- Transport: Thylakoid Membrane: 2, 1
- Glycogen and sucrose metabolism: 2, 2
- Steroid biosynthesis: 2, 1
- beta-Alanine metabolism: 1, 1
- Tryptophan metabolism: 1, 1
- PHB byosynthesis: 1, 1
- ROS Detoxification: 1, 1
- Cofactor and Prosthetic Group Biosynthesis, Porphyrin and Chlorophyll Metabolism: 1, 2
- Nucleotide Metabolism: 1, 1
- IMP Biosynthesis: 1, 2
- Folate biosynthesis: 1, 1
- Glycerolipid metabolism: 1, 1
- Cholesterol metabolism: 1, 1
- Butanoate metabolism: 1, 2
- Inositol phosphate metabolism: 1, 2
- TCA cycle: 1, 1
- NAD Metabolism: 1, 1
- Purine metabolism: 1, 1
- Tetrahydrobiopterin: 1, 1
- Carbon fixation: 1, 2
- Sulfur Cysteine and methionine metabolism: 1, 1
- Thiamine metabolism: 1, 2
- Terpenoid Biosynthesis: 1, 1
- UREA CYCLE: 1, 7
- Phylloquinone biosynthesis: 1, 1
- Intracellular source/sink: 1, 0
- Biomass and maintenance functions: 1, 0
- Calvin cycle/Pentose phosphate pathway: 1, 1
- Photorespiration/Glyoxylate Degredation: 1, 1
- Amino acid metabolism: Cysteine and Methionine metabolism: 1, 1
- Intracellular demand: 1, 0
- Sterol Metabolism: 1, 1
- Urea cycle/amino group metabolism: 1, 1
- Reactions with no subsystem: 1, 2
- Vitamin B6 metabolism: 1, 1
- Pyridoxine Metabolism: 1, 1

Biomass reaction Autotrophic Biomass Ecuation: 48.7499 H2O [cytosol] + 53.4862 ATP C10H12N5O13P3 [cytosol] + 0.000335 Nicotinamide adenine dinucleotide phosphate - reduced [cytosol] + 0.00011167 Nicotinamide adenine dinucleotide phosphate [cytosol] + 0.23149 L-Aspartate [cytosol] + 4.4667e-05 Nicotinamide adenine dinucleotide - reduced [cytosol] + 0.0017867 Nicotinamide adenine dinucleotide [cytosol] + 0.03327 Putrescine [cytosol] + 0.13259 GTP C10H12N5O14P3 [cytosol] + 0.000279 Acetyl-CoA [cytosol] + 0.0034222 Beta-Carotene [cytosol] + 3.1267e-05 Malonyl CoA C24H33N7O19P3S [cytosol] + 0.0029056 Zeaxanthin [cytosol] + 0.0025182 Echinenone [cytosol] + 0.27871 L-Glutamate [cytosol] + 0.000223 S-Adenosyl-L-methionine [cytosol] + 0.0001675 Coenzyme A [cytosol] + 0.090279 L-Methionine [cytosol] + 0.000223 10-Formyltetrahydrofolate [cytosol] + 0.00022333 Riboflavin C17H20N4O6 [cytosol] + 0.00022333 5,6,7,8-Tetrahydrofolate [cytosol] + 0.01136 Ammonium [cytosol] + 0.39075 L-Alanine [cytosol] + 0.25602 L-Glutamine [cytosol] + 0.021191 Chlorophyll a [cytosol] + 0.000223 Adenosylcobalamin [cytosol] + 0.0030293 Co2+ [cytosol] + 0.0015338 Digalactosyl-diacylglycerol(n-C16 1) [cytosol] + 7.8137e-05 1,2-Diacyl-3-beta-D-galactosyl-sn-glycerol (n-C18 0) [cytosol] + 0.0003552 Digalactosyl-diacylglycerol(n-C18 0) [cytosol] + 0.00072349 1,2-Diacyl-3-beta-D-galactosyl-sn-glycerol (n-C18 1) [cytosol] + 0.00046418 Digalactosyl-diacylglycerol(n-C18 1) [cytosol] + 0.00072349 1,2-Diacyl-3-beta-D-galactosyl-sn-glycerol (n-C18 1) [cytosol] + 0.13735 UTP C9H11N2O15P3 [cytosol] + 0.00046418 Digalactosyl-diacylglycerol(n-C18 1) [cytosol] + 0.1241 CTP C9H12N3O14P3 [cytosol] + 0.0096572 1,2-Diacyl-3-beta-D-galactosyl-sn-glycerol (n-C18 2) [cytosol] + 0.0053017 Digalactosyl-diacylglycerol(n-C18 2) [cytosol] + 0.014397 1,2-Diacyl-3-beta-D-galactosyl-sn-glycerol (n-C18 3) [cytosol] + 0.011532 Digalactosyl-diacylglycerol(n-C18 3) [cytosol] + 7.2349e-05 1,2-Diacyl-3-beta-D-galactosyl-sn-glycerol (n-C18 3) [cytosol] + 0.00015136 Digalactosyl-diacylglycerol(n-C18 3) [cytosol] + 0.00043409 1,2-Diacyl-3-beta-D-galactosyl-sn-glycerol (n-C18 4) [cytosol] + 0.000223 Chorismate [cytosol] + 0.00062563 Digalactosyl-diacylglycerol(n-C18 4) [cytosol] + 0.045834 L-Cysteine [cytosol] + 0.23195 L-Arginine [cytosol] + 0.1926 L-Lysine [cytosol] + 0.18658 L-Asparagine [cytosol] + 0.33982 Glycine [cytosol] + 0.0002233 5,10-Methylenetetrahydrofolate [cytosol] + 0.21031 Glycogen C6H10O5 [cytosol] + 0.024022 DCTP C9H12N3O13P3 [cytosol] + 0.030329 1,2-Diacyl-3-beta-D-galactosyl-sn-glycerol (n-C16) [cytosol] + 0.020767 Digalactosyl-diacylglycerol(n-C16) [cytosol] + 0.0017653 1,2-Diacyl-3-beta-D-galactosyl-sn-glycerol (n-C16 1) [cytosol] + 0.000223 Reduced glutathione [cytosol] + 0.0075733 Magnesium [cytosol] + 0.006816 Fe2+ [cytosol] + 0.00022333 Protoheme C34H30FeN4O4 [cytosol] + 0.000223 Heme O C49H56FeN4O5 [cytosol] + 0.0002233 Flavin adenine dinucleotide oxidized [cytosol] + 0.000223 Heme A C49H55FeN4O6 [cytosol] + 0.085649 L-Histidine [cytosol] + 0.024092 DGTP C10H12N5O13P3 [cytosol] + 0.026402 DTTP C10H13N2O14P3 [cytosol] + 0.026311 DATP C10H12N5O12P3 [cytosol] + 0.0016142 Gamma-Carotene [cytosol] + 0.28889 L-Isoleucine [cytosol] + 0.23611 L-Proline [cytosol] + 0.26713 L-Serine [cytosol] + 0.52501 L-Leucine [cytosol] + 0.025228 Peptidoglycan subunit of Synechocystis sp. PCC8603 [periplasm] + 0.025228 Lipid A Disaccharide [cytosol] + 5.353e-05 Undecaprenyl diphosphate [cytosol] + 0.0079965 Phosphatidylglycerol (dihexadecanoyl, n-C16:0) [cytosol] + 0.000223 5-Methyltetrahydrofolate [cytosol] + 0.00013632 Phosphatidylglycerol (dihexadec-9-enoyl, n-C16:1) [cytosol] + 0.00027416 Phosphatidylglycerol (dioctadecanoyl, n-C18:0) [cytosol] + 0.00051025 Phosphatidylglycerol (dioctadec-11-enoyl, n-C18:1) [cytosol] + 0.00051025 Phosphatidylglycerol (dioctadec-9-enoyl, n-C18 1) [cytosol] + 0.0051823 Phosphatidylglycerol (dioctadec-9-12-dienoyl, n-C18 2) [cytosol] + 1e-06 Phosphatidylglycerol (dioctadec-6-9-12-trienoyl, n-C18 3) [cytosol] + 0.0012947 Phosphatidylglycerol (dioctadec-9-12-15-trienoyl, n-C18 3) [cytosol] + 0.003787 Sulfate [cytosol] + 1e-06 Phosphatidylglycerol (dioctadec-6-9-12-15-tetraenoyl, n-C18 4) [cytosol] + 0.18473 L-Phenylalanine [cytosol] + 0.31019 L-Valine [cytosol] + 0.0067443 Spermidine [cytosol] + 0.0016444 Phylloquinone [cytosol] + 0.023887 Sulfoquinovosyldiacylglycerol (n-C16 0) [cytosol] + 0.0027596 Sulfoquinovosyldiacylglycerol (n-C16 1) [cytosol] + 0.00025246 Sulfoquinovosyldiacylglycerol (n-C18 3) [cytosol] + 0.00052434 Sulfoquinovosyldiacylglycerol (n-C18 0) [cytosol] + 0.0030684 Sulfoquinovosyldiacylglycerol (n-C18 1) [cytosol] + 0.0030684 Sulfoquinovosyldiacylglycerol (n-C18 1) [cytosol] + 0.0081564 Sulfoquinovosyldiacylglycerol (n-C18 2) [cytosol] + 0.00034956 Sulfoquinovosyldiacylglycerol (n-C18 3) [cytosol] + 1e-06 Sulfoquinovosyldiacylglycerol (n-C18 4) [cytosol] + 0.003787 Sodium [cytosol] + 9.8267e-05 Succinyl-CoA [cytosol] + 0.25278 L-Threonine [cytosol] + 0.13426 L-Tyrosine [cytosol] + 1.4478e-05 Gamma-Tocopherol [cytosol] + 0.00026324 Alpha-Tocopherol [cytosol] + 0.00022376 Delta-Tocopherol [cytosol] + 1.4478e-05 Beta-Tocopherol [cytosol] + 0.1692 Potassium [cytosol] + 0.071297 L-Tryptophan [cytosol] + 0.0030293 Molybdate [cytosol] + 0.006816 Iron (Fe3+) [cytosol] + 0.003029 Manganese [cytosol] + 0.003008 Copper [cytosol] + 0.003008 Zinc [cytosol] + 0.004512 Calcium [cytosol] => 53.35 ADP C10H12N5O10P2 [cytosol] + 53.35 H+ [cytosol] + 0.63107 Diphosphate [cytosol] + 53.3462 Phosphate [cytosol]